One subsystem of AGORA2 Staphylococcus aureus subsp aureus 120, a genome-scale metabolic model of Staphylococcus aureus subsp aureus 120, version 2.01: 3 reactions and 1 gene.

reaction | equation | compartment | EC | gene rule | PMID
salicylate,NADH:oxygen oxidoreductase | 4-Hydroxymethylsalicylate + 2 H+ + NADH + O2 => 4-Hydroxymethylcatechol + CO2 + H2O + NAD+ | cytosol | 1.14.13.1 | B703_RS0101505 | -
salicylate,NADH:oxygen oxidoreductase | 2 H+ + m-Cresotic acid + NADH + O2 => 4-Methylcatechol + CO2 + H2O + NAD+ | cytosol | 1.14.13.1 | B703_RS0101505 | -
salicylate,NADH:oxygen oxidoreductase | 3-Methylsalicylate + 2 H+ + NADH + O2 => 3-Methylcatechol + CO2 + H2O + NAD+ | cytosol | 1.14.13.1 | B703_RS0101505 | -

Subsystem: Naphthalene degradation